AGORA2 Enterococcus faecium HF50105: Propanoate metabolism
Organism: Enterococcus faecium HF50105
4 reactions and 4 genes.

1. Acetoacetyl Coenzyme A:Acetate Coa-Transferase, EC 6.2.1.16
   Acetoacetate + ATP + Coenzyme A → Acetoacetyl-CoA + AMP + Diphosphate  (cytosol)
   Genes: SQY_RS08855 and unknown gene
   Rhea 16120; KEGG R01357; MetaNetX MNXR95136

2. 2-Oxobutanoate formate lyase, EC 2.3.1.54
   2-Oxobutanoate + Coenzyme A → Formate + Propanoyl-CoA  (cytosol)
   Genes: SQY_RS10055
   MetaNetX MNXR3938

3. Phosphate acetyltransferase, EC 2.3.1.8
   hydrogenphosphate + Propanoyl-CoA → Coenzyme A + Propanoyl phosphate  (cytosol)
   Genes: SQY_RS13290
   MetaNetX MNXR4501

4. Propionate kinase, EC 2.7.2.1
   ADP + Propanoyl phosphate ⇌ ATP + Propionate  (cytosol)
   Genes: SQY_RS05585
   MetaNetX MNXR4375

Genes: SQY_RS08855, SQY_RS10055, SQY_RS05585, SQY_RS13290